Pathway: Terpenoid backbone biosynthesis - Pseudomonas aeruginosa PA1R
KEGG pathway paer00900
Organism: Pseudomonas aeruginosa PA1R (Prokaryotes > Bacteria > other Gammaproteobacteria > Pseudomonas)
Genes are placed on KEGG's reference pathway by orthology. The organism may not use every step.
Class: Metabolism > Metabolism of terpenoids and polyketides

## C5 isoprenoid biosynthesis, non-mevalonate pathway (module M00096, partly present)
1) D-Glyceraldehyde 3-phosphate + Pyruvate <=> 1-Deoxy-D-xylulose 5-phosphate. Pyruvate + D-Glyceraldehyde 3-phosphate <=> 1-Deoxy-D-xylulose 5-phosphate + CO2 (R05636, EC 2.2.1.7). Catalysed by 1-deoxy-D-xylulose-5-phosphate synthase: PA1R_gp1932.
2) 1-Deoxy-D-xylulose 5-phosphate => 2-C-Methyl-D-erythritol 4-phosphate. 2-C-Methyl-D-erythritol 4-phosphate + NADP+ <=> 1-Deoxy-D-xylulose 5-phosphate + NADPH + H+ (R05688, EC 1.1.1.267). Catalysed by 1-deoxy-D-xylulose-5-phosphate reductoisomerase: PA1R_gp1467.
3) 2-C-Methyl-D-erythritol 4-phosphate => 4-(Cytidine 5'-diphospho)-2-C-methyl-D-erythritol. 2-C-Methyl-D-erythritol 4-phosphate + CTP <=> 4-(Cytidine 5'-diphospho)-2-C-methyl-D-erythritol + Diphosphate (R05633, EC 2.7.7.60). Catalysed by 2-C-methyl-D-erythritol 4-phosphate cytidylyltransferase: PA1R_gp1450.
4) 4-(Cytidine 5'-diphospho)-2-C-methyl-D-erythritol => 2-Phospho-4-(cytidine 5'-diphospho)-2-C-methyl-D-erythritol. 4-(Cytidine 5'-diphospho)-2-C-methyl-D-erythritol + ATP <=> 2-Phospho-4-(cytidine 5'-diphospho)-2-C-methyl-D-erythritol + ADP (R05634, EC 2.7.1.148). Catalysed by 4-diphosphocytidyl-2-C-methyl-D-erythritol kinase: PA1R_gp2577.
5) 2-Phospho-4-(cytidine 5'-diphospho)-2-C-methyl-D-erythritol => 2-C-Methyl-D-erythritol 2,4-cyclodiphosphate. 2-Phospho-4-(cytidine 5'-diphospho)-2-C-methyl-D-erythritol <=> 2-C-Methyl-D-erythritol 2,4-cyclodiphosphate + CMP (R05637, EC 4.6.1.12). Catalysed by 2-C-methyl-D-erythritol 2,4-cyclodiphosphate synthase: PA1R_gp1445.
6) 2-C-Methyl-D-erythritol 2,4-cyclodiphosphate => 1-Hydroxy-2-methyl-2-butenyl 4-diphosphate. 2-C-Methyl-D-erythritol 2,4-cyclodiphosphate + 2 Reduced ferredoxin <=> 1-Hydroxy-2-methyl-2-butenyl 4-diphosphate + H2O + 2 Oxidized ferredoxin (R08689, EC 1.17.7.1). Catalysed by (E)-4-hydroxy-3-methylbut-2-enyl-diphosphate synthase: PA1R_gp1668. Alternatively: 1-Hydroxy-2-methyl-2-butenyl 4-diphosphate + H2O + Oxidized flavodoxin <=> 2-C-Methyl-D-erythritol 2,4-cyclodiphosphate + Reduced flavodoxin (R10859, EC 1.17.7.3). Catalysed by (E)-4-hydroxy-3-methylbut-2-enyl-diphosphate synthase: PA1R_gp1668.
7) 1-Hydroxy-2-methyl-2-butenyl 4-diphosphate => Isopentenyl diphosphate. 1-Hydroxy-2-methyl-2-butenyl 4-diphosphate + 2 Reduced ferredoxin + 2 H+ <=> Isopentenyl diphosphate + 2 Oxidized ferredoxin + H2O (R05884, EC 1.17.7.4). Catalysed by 4-hydroxy-3-methylbut-2-en-1-yl diphosphate reductase: PA1R_gp2461.
8) Isopentenyl diphosphate <=> Dimethylallyl diphosphate. Reaction R01123. No gene is listed for this step.

## C10-C20 isoprenoid biosynthesis, bacteria (module M00364, partly present)
1) Dimethylallyl diphosphate + Isopentenyl diphosphate => Geranyl diphosphate. Dimethylallyl diphosphate + Isopentenyl diphosphate <=> Diphosphate + Geranyl diphosphate (R01658, EC 2.5.1.1). Catalysed by geranylgeranyl diphosphate synthase, type II: PA1R_gp1931.
2) Geranyl diphosphate + Isopentenyl diphosphate => trans,trans-Farnesyl diphosphate. Geranyl diphosphate + Isopentenyl diphosphate <=> Diphosphate + trans,trans-Farnesyl diphosphate (R02003, EC 2.5.1.10). Catalysed by geranylgeranyl diphosphate synthase, type II: PA1R_gp1931.
3) trans,trans-Farnesyl diphosphate + Isopentenyl diphosphate => Geranylgeranyl diphosphate. trans,trans-Farnesyl diphosphate + Isopentenyl diphosphate <=> Diphosphate + Geranylgeranyl diphosphate (R02061, EC 2.5.1.29). Catalysed by geranylgeranyl diphosphate synthase, type II: PA1R_gp1931.

## Further reactions
  Acetyl-CoA <=> Acetoacetyl-CoA. 2 Acetyl-CoA <=> CoA + Acetoacetyl-CoA (R00238, EC 2.3.1.9). Catalysed by acetyl-CoA C-acetyltransferase: PA1R_gp0348, PA1R_gp1816, PA1R_gp2702, PA1R_gp5314.
  trans-Anhydromevalonate 5-phosphate => Isopentenyl phosphate. trans-Anhydromevalonate 5-phosphate <=> Isopentenyl phosphate + CO2 (R12895, EC 4.1.1.126). Catalysed by flavin prenyltransferase: PA1R_gp1908.
  1-Hydroxy-2-methyl-2-butenyl 4-diphosphate => Dimethylallyl diphosphate. Dimethylallyl diphosphate + 2 Oxidized ferredoxin + H2O <=> 1-Hydroxy-2-methyl-2-butenyl 4-diphosphate + 2 Reduced ferredoxin + 2 H+ (R08210, EC 1.17.7.4). Catalysed by 4-hydroxy-3-methylbut-2-en-1-yl diphosphate reductase: PA1R_gp2461.
  trans,trans-Farnesyl diphosphate => di-trans,poly-cis-Undecaprenyl diphosphate. trans,trans-Farnesyl diphosphate + 8 Isopentenyl diphosphate <=> di-trans,poly-cis-Undecaprenyl diphosphate + 8 Diphosphate (R06447, EC 2.5.1.31). Catalysed by undecaprenyl diphosphate synthase: PA1R_gp1469.
  trans,trans-Farnesyl diphosphate => all-trans-Octaprenyl diphosphate. trans,trans-Farnesyl diphosphate + 5 Isopentenyl diphosphate <=> all-trans-Octaprenyl diphosphate + 5 Diphosphate (R09248, EC 2.5.1.90). Catalysed by octaprenyl-diphosphate synthase: PA1R_gp2473.
